AGORA2 Enterobacter asburiae L1: Methionine and cysteine metabolism
Organism: Enterobacter asburiae L1
26 reactions and 23 genes.

1. 2-Hydroxy-3-keto-5-methylthiopentenyl-1-phosphate isomerase, EC 5.3.2.5
   2-Hydroxy-3-keto-5-methylthiopentenyl-1-phosphate -> 2,3-diketo-5-methylthio-1-phosphopentane  (cytosol)
   Genes: DI57_RS12690

2. Acireductone Synthase (Homo Sapiens)
   2,3-diketo-5-methylthio-1-phosphopentane + H2O -> 1,2-Dihydroxy-5-(Methylthio)Pent-1-En-3-One + H+ + phosphate  (cytosol)
   Genes: DI57_RS12690

3. Acireductone Dixoygenase 1 (Homo Sapiens)
   1,2-Dihydroxy-5-(Methylthio)Pent-1-En-3-One + O2 -> 2-keto-4-methylthiobutyrate + Formate + H+  (cytosol)
   Genes: DI57_RS12695

4. 2-keto-4-methylthiobutyrate transamination, EC 2.6.1.5, 2.6.1.57
   2-keto-4-methylthiobutyrate + L-glutamate -> 2-Oxoglutarate + L-methionine  (cytosol)
   Genes: DI57_RS12680

5. Methionine Adenosyltransferase, EC 2.5.1.6
   ATP + H2O + L-methionine -> S-Adenosyl-L-methionine + phosphate + Diphosphate  (cytosol)
   Genes: DI57_RS00710

6. Methyltransferase, EC 2.1.1.-
   5 Methyltetrahydropteroyltri L glutamate + S-Adenosyl-L-homocysteine + H+ <-> S-Adenosyl-L-methionine + Tetrahydropteroyltri L glutamate  (cytosol)
   Genes: DI57_RS19440 or DI57_RS08200

7. homocysteine S-methyltransferase, EC 2.1.1.10
   S-Adenosyl-L-methionine + L-homocysteine -> S-Adenosyl-L-homocysteine + H+ + L-methionine  (cytosol)
   Genes: DI57_RS13970

8. S-adenosylhomocysteine nucleosidase reversible, EC 3.2.2.9
   S-Adenosyl-L-homocysteine + H2O <-> Adenine + S-Ribosyl-L-homocysteine  (cytosol)
   Genes: DI57_RS14535 and DI57_RS14535

9. S-ribosylhomocysteine cleavage enzyme, EC 4.4.1.21
   S-Ribosyl-L-homocysteine -> 4,5-dihydroxy-2,3-pentanedione + L-homocysteine  (cytosol)
   Genes: DI57_RS01825

10. Cystathionine Beta-Synthase, EC 4.2.1.22
   L-homocysteine + L-serine -> L-cystathionine + H2O  (cytosol)
   Genes: DI57_RS09475

11. Cystathionine G-Lyase, EC 4.4.1.1
   L-cystathionine + H2O -> 2-Oxobutanoate + L-cysteine + Ammonium  (cytosol)
   Genes: DI57_RS09480

12. O-succinylhomoserine lyase (elimination), reversible, EC 4.2.99.9
   H2O + O-Succinyl-L-homoserine <-> 2-Oxobutanoate + H+ + Ammonium + Succinate  (cytosol)
   Genes: DI57_RS19030

13. O-succinylhomoserine lyase reversible, EC 4.2.99.9
   L-cysteine + O-Succinyl-L-homoserine <-> L-cystathionine + H+ + Succinate  (cytosol)
   Genes: DI57_RS19030

14. cystathionine b-lyase, EC 4.4.1.8
   L-cystathionine + H2O -> L-homocysteine + Ammonium + Pyruvate  (cytosol)
   Genes: DI57_RS00415

15. Homocysteine Methyltransferase, EC 2.1.1.10
   L-homocysteine + S-Methyl-L-methionine -> H+ + 2 L-methionine  (cytosol)
   Genes: DI57_RS13970

16. L-methionine-S-oxide reductase, reversible, EC 1.8.4.13, 1.8.4.14
   L-Methionine Sulfoxide + Reduced thioredoxin <-> H2O + L-methionine + Oxidized thioredoxin  (cytosol)
   Genes: DI57_RS16210

17. 5-MethyltetrahydrofolateL-homocysteine S-methyltransferase, EC 2.1.1.13
   5-Methyltetrahydrofolate + L-homocysteine <-> H+ + L-methionine + 5,6,7,8-Tetrahydrofolate  (cytosol)
   Genes: DI57_RS17280

18. cysteine synthase (Thiosulfate), EC 2.5.1.47
   O-Acetyl-L-serine + Reduced thioredoxin + thiosulfate(2-) <-> Acetate + L-cysteine + H+ + Sulfite + Oxidized thioredoxin  (cytosol)
   Genes: DI57_RS03180

19. Cysteine Desulfhydrase, EC 4.4.1.1
   L-cysteine + H2O -> Hydrogen sulfide + Ammonium + Pyruvate  (cytosol)
   Genes: DI57_RS09480 or DI57_RS00415

20. cysteine synthase, EC 2.5.1.47
   O-Acetyl-L-serine + Hydrogen sulfide -> Acetate + L-cysteine + H+  (cytosol)
   Genes: DI57_RS03180 or DI57_RS03155

21. O-Acetyl-L-homoserine succinate-lyase (adding cysteine), EC 2.5.1.48
   O-Acetyl-L-homoserine + L-cysteine -> Acetate + L-cystathionine + H+  (cytosol)
   Genes: DI57_RS19030

22. 5 methyltetrahydropteroyltriglutamate homocysteine S methyltransferase, EC 2.1.1.14
   5 Methyltetrahydropteroyltri L glutamate + L-homocysteine -> L-methionine + Tetrahydropteroyltri L glutamate  (cytosol)
   Genes: DI57_RS08200 or DI57_RS19440

23. homoserine O-succinyltransferase, EC 2.3.1.46
   L-homoserine + Succinyl-CoA -> CoA + O-Succinyl-L-homoserine  (cytosol)
   Genes: DI57_RS17305

24. RE3009C
   Phosphoadenosine phosphosulfate + Reduced thioredoxin -> 2 H+ + adenosine 3,5-bismonophosphate(4-) + Sulfite + Oxidized thioredoxin  (cytosol)
   Genes: unknown gene and DI57_RS01440

25. Serine acetyltransferase (EC 2.3.1.30)
   Acetyl-CoA + L-serine -> O-Acetyl-L-serine + CoA  (cytosol)
   Genes: DI57_RS04645 or DI57_RS17770

26. L-Serine Ammonia-Lyase Ec:4.3.1.17
   L-serine -> Ammonium + Pyruvate  (cytosol)
   Genes: (DI57_RS01305 or DI57_RS05735) and (DI57_RS05735 or DI57_RS01305)

Genes: DI57_RS19440, DI57_RS08200, DI57_RS14535, DI57_RS09480, DI57_RS00415, DI57_RS03180, DI57_RS03155, DI57_RS09475, DI57_RS12695, DI57_RS12690, DI57_RS13970, DI57_RS17305, DI57_RS00710, DI57_RS19030, DI57_RS16210, DI57_RS17280, DI57_RS01440, DI57_RS01825, DI57_RS04645, DI57_RS17770, DI57_RS12680, DI57_RS01305, DI57_RS05735